Pathway: ABC transporters - Vreelandella venusta Y2
KEGG pathway hhh02010
Organism: Vreelandella venusta Y2 (Prokaryotes > Bacteria > other Gammaproteobacteria > Vreelandella)
The steps and any description are KEGG's general ones. This genome's genes are matched to them by orthology.
Only part of this genome's gene assignments is listed here.
Class: Environmental Information Processing > Membrane transport

Interactions and regulation (reference wiring, genes placed by orthology)
- Key: -> activation, -| inhibition, => induced expression, =| repressed expression, --- binding, -+- dissociation, ..> indirect effect, -/- lost interaction, ... state change.
- Sulfate/Thiosulfate is linked to the complex of CLM76_11045 [cysA]/CLM76_12530 [cysA] + cysW + cysT (relation type not given)
- Orthophosphate is linked to the complex of pstB/CLM76_12935 [pstB] + pstA (relation type not given)
- Tungstate is linked to CLM76_17425 [tupC] (relation type not given)
- Nitrate/Nitrite/Cyanate is linked to the complex of CLM76_07920 [nrtC]/CLM76_11460 [nrtC] + ntrB (relation type not given)
- L-Glutamine is linked to the complex of CLM76_05515 [glnQ] + CLM76_05510 [glnP] (relation type not given)
- Orthophosphoric monoester is linked to the complex of phnC + phnE (relation type not given)
- Capsular polysaccharide is linked to the complex of CLM76_17805 [kpsM] + CLM76_17790 [kpsT] (relation type not given)
- Alkanesulfonate is linked to CLM76_10975 [ssuB] (relation type not given)
- Fe3+ is linked to the complex of CLM76_02810 [afuC]/CLM76_08140 [afuC] + CLM76_08150 [afuA] (relation type not given)
- Molybdate is linked to the complex of CLM76_02000 [modC] + modB + modA (relation type not given)
- L-Amino acid is linked to the complex of CLM76_06510 [aapP] + CLM76_06515 [aapM] (relation type not given)
- Lipoprotein is linked to CLM76_16785 [lolC_E_F] (relation type not given)
- Putrescine is linked to the complex of CLM76_12440 [potI] + CLM76_12430 [potG] (relation type not given)
- L-Arginine/L-Ornithine is linked to CLM76_00335 [aotP] (relation type not given)
- Lipopolysaccharide is linked to the complex of lptB + lptG + lptF (relation type not given)
- Heme is linked to the complex of CLM76_09990 [ccmA] + ccmB (relation type not given)
- Maltose/Maltodextrin is linked to CLM76_13415 [malK] (relation type not given)
- Betaine/Choline/L-Proline is linked to CLM76_14830 [opuA] (relation type not given)
- Galactose oligosaccharide/Cyclomaltodextrin/Maltodextrin is linked to CLM76_13415 [malK] (relation type not given)
- L-Valine/L-Leucine/L-Isoleucine is linked to the complex of CLM76_04570 [livM] + CLM76_04575 [livK] (relation type not given)
- Mannitol/D-Sorbitol is linked to CLM76_13415 [malK] (relation type not given)
- D-Methionine is linked to the complex of metN + CLM76_14355 [metI] (relation type not given)
- Urea is linked to the complex of urtE + urtD + urtC + urtB + urtA (relation type not given)
- alpha,alpha-Trehalose/Maltose is linked to CLM76_13415 [malK] (relation type not given)
- Phospholipid is linked to the complex of CLM76_17025 [mlaF] + CLM76_17010 [mlaC] (relation type not given)
- Coelichelin/Fe-enterobactin is linked to CLM76_01305 [fepC] (relation type not given)
- Fe(III)hydroxamate is linked to CLM76_10340 [fhuC] (relation type not given)
- sn-Glycerol 3-phosphate is linked to the complex of CLM76_04050 [ugpC]/CLM76_08245 [ugpC] + CLM76_08230 [ugpE] (relation type not given)

Genes
- CLM76_04570: branched-chain amino acid ABC transporter permease [K01998]
- CLM76_04575: amino acid ABC transporter substrate-binding protein [K01999]
- CLM76_02810: ABC transporter ATP-binding protein [K02010; EC 7.2.2.7]
- CLM76_08140: ABC transporter ATP-binding protein [K02010; EC 7.2.2.7]
- CLM76_08150: Fe(3+) ABC transporter substrate-binding protein [K02012]
- CLM76_02000: ABC transporter [K02017; EC 7.3.2.5]
- modB (CLM76_02005): molybdate transport system permease protein [K02018]
- modA (CLM76_02010): molybdate transport system substrate-binding protein [K02020]
- pstB (CLM76_06130): phosphate ABC transporter ATP-binding protein [K02036; EC 7.3.2.1]
- CLM76_12935: phosphate ABC transporter ATP-binding protein [K02036; EC 7.3.2.1]
- pstA (CLM76_06135): phosphate transport system permease protein [K02038]
- pstA (CLM76_12930): phosphate transport system permease protein [K02038]
- phnC (CLM76_03875): phosphonate ABC transporter ATP-binding protein [K02041; EC 7.3.2.2]
- phnC (CLM76_06490): phosphonate ABC transporter ATP-binding protein [K02041; EC 7.3.2.2]
- phnE (CLM76_03865): phosphonate transport system permease protein [K02042]
- phnE (CLM76_03870): phosphonate transport system permease protein [K02042]
- phnE (CLM76_06480): phosphonate transport system permease protein [K02042]
- phnE (CLM76_06485): phosphonate transport system permease protein [K02042]
- CLM76_11045: sulfate ABC transporter ATP-binding protein [K02045; EC 7.3.2.3]
- CLM76_12530: sulfate ABC transporter ATP-binding protein [K02045; EC 7.3.2.3]
- cysT (CLM76_11055): sulfate/thiosulfate transport system permease protein [K02046]
- cysT (CLM76_12540): sulfate/thiosulfate transport system permease protein [K02046]
- cysW (CLM76_11050): sulfate/thiosulfate transport system permease protein [K02047]
- cysW (CLM76_12535): sulfate/thiosulfate transport system permease protein [K02047]
- CLM76_17025: phospholipid ABC transporter ATP-binding protein MlaF [K02065]
- metN (CLM76_14360): D-methionine transport system ATP-binding protein [K02071]
- CLM76_14355: ABC transporter permease [K02072]
- CLM76_09990: heme ABC transporter ATP-binding protein CcmA [K02193; EC 7.6.2.5]
- ccmB (CLM76_09995): heme exporter protein B [K02194]
- ccmD (CLM76_10005): heme exporter protein D [K02196]
- CLM76_08230: ABC transporter permease [K05815]
- CLM76_04050: sn-glycerol-3-phosphate ABC transporter ATP-binding protein UgpC [K05816; EC 7.6.2.10]
- CLM76_08245: ABC transporter ATP-binding protein [K05816; EC 7.6.2.10]
- CLM76_14830: ABC transporter [K05847; EC 7.6.2.9]
- CLM76_17425: ABC transporter ATP-binding protein [K06857; EC 7.3.2.6]
- lptB (CLM76_17050): LPS export ABC transporter ATP-binding protein [K06861; EC 7.5.2.5]
- lptF (CLM76_08770): lipopolysaccharide export system permease protein [K07091]
- CLM76_17010: toluene tolerance protein [K07323]
- CLM76_17805: ABC transporter permease [K09688]
- CLM76_17790: polysaccharide/polyol phosphate ABC transporter ATP-binding protein [K09689; EC 7.6.2.12]
- CLM76_16785: lipoprotein-releasing system transmembrane subunit LolC [K09808]
- CLM76_03210: ABC transporter permease [K09811]
- ftsE (CLM76_03215): cell division transport system ATP-binding protein [K09812]
- CLM76_06515: amino acid ABC transporter permease [K09971]
- CLM76_06510: amino acid ABC transporter ATP-binding protein [K09972; EC 7.4.2.1]
- CLM76_00335: histidine/lysine/arginine/ornithine ABC transporter ATP-binding protein HisP [K10025; EC 7.4.2.1]
- CLM76_05510: amino acid ABC transporter permease [K10037]
- CLM76_05515: amino acid ABC transporter ATP-binding protein [K10038; EC 7.4.2.1]
- CLM76_13415: ABC transporter [K10111; EC 7.5.2.-]
- CLM76_10340: iron-hydroxamate transporter ATP-binding subunit [K10829; EC 7.2.2.16]
- CLM76_12440: putrescine ABC transporter permease PotI [K11074]
- CLM76_12430: polyamine ABC transporter ATP-binding protein [K11076; EC 7.6.2.16]
- msbA (CLM76_16765): lipid A export permease/ATP-binding protein MsbA [K11085; EC 7.5.2.6]
- lptG (CLM76_08775): lipopolysaccharide export system permease protein [K11720]
- urtA (CLM76_06685): urea transport system substrate-binding protein [K11959]
- urtB (CLM76_06690): urea transport system permease protein [K11960]
- urtC (CLM76_06695): urea transport system permease protein [K11961]
- urtD (CLM76_06700): urea transport system ATP-binding protein [K11962]
- urtE (CLM76_06705): urea transport system ATP-binding protein [K11963]
- CLM76_08735: type I secretion system permease/ATPase [K12541]
- CLM76_10975: sulfonate ABC transporter ATP-binding protein [K15555; EC 7.6.2.14]
- ntrB (CLM76_07925): nitrate/nitrite transport system permease protein [K15577]
- ntrB (CLM76_11465): nitrate/nitrite transport system permease protein [K15577]
- CLM76_07920: ABC transporter ATP-binding protein [K15578; EC 7.3.2.4]
- CLM76_11460: nitrate/sulfonate/bicarbonate ABC transporter ATP-binding protein [K15578; EC 7.3.2.4]
- cydC (CLM76_14585): ATP-binding cassette, subfamily C, bacterial CydC [K16012]
- cydD (CLM76_14580): ATP-binding cassette, subfamily C, bacterial CydD [K16013]
- CLM76_11060: sulfate transporter subunit [K23163]
- CLM76_01305: ABC transporter ATP-binding protein [K23188; EC 7.2.2.17, 7.2.2.-]
